One subsystem of Path2Models BMID000000142539, a genome-scale metabolic model of Wolbachia endosymbiont of Onchocerca ochengi: 13 reactions and 4 genes.
The model assigns no subsystems; reactions are grouped by the KEGG pathway of their KEGG reaction, so a group may be only a fragment of its pathway. Arrows are two-way because the pipeline did not curate directions.

reaction | equation | compartment | EC | gene rule | PMID
dihydrofolate:NAD+ oxidoreductase | H(+) + NADH(2-) + folate <-> dihydrofolate(2-) + NAD(+) | intracellular | 1.5.1.3 | wOo_06870 | -
5,6,7,8-tetrahydrofolate:NAD+ oxidoreductase | H(+) + NADH(2-) + dihydrofolate(2-) <-> (6S)-5,6,7,8-tetrahydrofolate + NAD(+) | intracellular | 1.5.1.3 | wOo_06870 | -
5,6,7,8-tetrahydrofolate:NAD+ oxidoreductase | 2 H(+) + 2 NADH(2-) + folate <-> (6S)-5,6,7,8-tetrahydrofolate + 2 NAD(+) | intracellular | 1.5.1.3 | wOo_06870 | -
5,6,7,8-tetrahydrofolate:NADP+ oxidoreductase | H(+) + dihydrofolate(2-) + NADPH <-> NADP(+) + (6S)-5,6,7,8-tetrahydrofolate | intracellular | 1.5.1.3 | wOo_06870 | -
dihydrofolate:NADP+ oxidoreductase | H(+) + NADPH + folate <-> dihydrofolate(2-) + NADP(+) | intracellular | 1.5.1.3 | wOo_06870 | -
7,8-dihydropteroate:L-glutamate ligase (ADP-forming) | H(+) + dihydrofolate(2-) + ADP + phosphate <-> ATP + L-glutamate + 7,8-dihydropteroate | intracellular | 6.3.2.12, 6.3.2.17 | wOo_07580 | -
2-amino-4-hydroxy-6-hydroxymethyl-7,8-dihydropteridine-diphosphate:4-aminobenzoate 2-amino-4-hydroxydihydropteridine-6-methenyltransferase | 2-Amino-4-hydroxy-6-hydroxymethyl-7,8-dihydropteridine diphosphate + 4-aminobenzoate <-> diphosphate(3-) + 7,8-dihydropteroate | intracellular | 2.5.1.15 | wOo_06880 | -
2-amino-4-hydroxy-6-hydroxymethyl-7,8-dihydropteridine:4-aminobenzoate 2-amino-4-hydroxydihydropteridine-6-methenyltransferase | H2O + 7,8-dihydropteroate <-> 4-aminobenzoate + 2-amino-6-(hydroxymethyl)-7,8-dihydropteridin-4-ol | intracellular | 2.5.1.15 | wOo_06880 | -
ATP:2-amino-4-hydroxy-6-hydroxymethyl-7,8-dihydropteridine 6'-pyrophosphotransferase | H(+) + 2-Amino-4-hydroxy-6-hydroxymethyl-7,8-dihydropteridine diphosphate + AMP <-> ATP + 2-amino-6-(hydroxymethyl)-7,8-dihydropteridin-4-ol | intracellular | 2.7.6.3 | wOo_06880 | -
2-amino-4-hydroxy-6-(D-erythro-1,2,3-trihydroxypropyl)-7,8-dihydropteridine glycolaldehyde-lyase | 7,8-dihydroneopterin <-> glycolaldehyde + 2-amino-6-(hydroxymethyl)-7,8-dihydropteridin-4-ol | intracellular | 4.1.2.25 | wOo_06890 | -
Tetrahydrofolyl-[Glu](n):L-glutamate gamma-ligase (ADP-forming) | Tetrahydrofolyl-[Glu](n) + ATP + L-glutamate <-> Tetrahydrofolyl-[Glu](n) + ADP + phosphate | intracellular | 6.3.2.17 | wOo_07580 | -
Tetrahydrofolate:L-glutamate gamma-ligase (ADP-forming) | ATP + (6S)-5,6,7,8-tetrahydrofolate + L-glutamate <-> a tetrahydrofolate-glutamate + ADP + phosphate | intracellular | 6.3.2.17 | wOo_07580 | -
5,6,7,8-tetrahydrofolate:NADP+ oxidoreductase | 2 H(+) + 2 NADPH + folate <-> 2 NADP(+) + (6S)-5,6,7,8-tetrahydrofolate | intracellular | 1.5.1.3 | wOo_06870 | -

Genes: wOo_06870, wOo_07580, wOo_06880, wOo_06890

Subsystem: Folate biosynthesis